Organism: Mus musculus
Category: Metabolite Pathway / Metabolic
Propagated by homology from PW018341

Summary
A triglyceride (TG, triacylglycerol, TAG, or triacylglyceride) is an ester derived from glycerol and three fatty acids. Triglycerides are the main constituents of body fat in humans and other animals, as well as vegetable fat. They are also present in the blood to enable the bidirectional transference of adipose fat and blood glucose from the liver, and are a major component of human skin oils. (Wikipedia) De novo biosynthesis of triglycerides is also known as the phosphatidic acid pathway, and it is mainly associated with the liver and adipose tissue. All membrane-localized enzymes are coloured dark green in the image. First, dihydroxyacetone phosphate (or glycerone phosphate) from glycolysis is used by the cytosolic enzyme glycerol-3-phosphate dehydrogenase [NAD(+)] to synthesize sn-glycerol 3-phosphate. Second, the mitochondrial outer membrane enzyme glycerol-3-phosphate acyltransferase esterifies an acyl-group to the sn-1 position of sn-glycerol 3-phosphate to form 1-acyl-sn-glycerol 3-phosphate (lysophosphatidic acid or LPA). The next three steps are localized to the endoplasmic reticulum membrane. The enzyme 1-acyl-sn-glycerol-3-phosphate acyltransferase converts LPA into phosphatidic acid (1,2-diacyl-sn-glycerol 3-phosphate) by esterifying an acyl-group to the sn-2 position of the glycerol backbone. Next, magnesium-dependent phosphatidate phosphatase catalyzes the conversion of phosphatidic acid into diacylglycerol. Last, the enzyme diacylglycerol O-acyltransferase synthesizes triacylglycerol from diacylglycerol and a fatty acyl-CoA.

Reactions among these elements
1. Dihydroxyacetone phosphate + NADH => Glycerol 3-phosphate + NAD; catalyst: Glycerol-3-phosphate dehydrogenase [NAD(+)], cytoplasmic (Gpd1)
2. Pentadecanoyl-CoA + Glycerol 3-phosphate => Coenzyme A + LysoPA(15:0/0:0); catalyst: Glycerol-3-phosphate acyltransferase (Gpam), glycerol-3-phosphate acyltransferase
3. LysoPA(15:0/0:0) + α-Linolenoyl-CoA => Coenzyme A + PA(15:0/18:3(9Z,12Z,15Z)); catalyst: 1-Acyl-sn-glycerol-3-phosphate acyltransferase (Agpat2)
4. PA(15:0/18:3(9Z,12Z,15Z)) + Water => DG(15:0/18:3(9Z,12Z,15Z)/0:0) + Phosphate; catalyst: Phosphatidate phosphatase (Lpin1)
5. DG(15:0/18:3(9Z,12Z,15Z)/0:0) + cis-Vaccenoyl-CoA => TG(15:0/18:3(9Z,12Z,15Z)/18:1(11Z)) + Coenzyme A; catalyst: Diacylglycerol O-acyltransferase

Proteins
Glycerol-3-phosphate dehydrogenase [NAD(+)], cytoplasmic (Gpd1, P13707)

Metabolites
cis-Vaccenoyl-CoA; Coenzyme A; DG(15:0/18:3(9Z,12Z,15Z)/0:0); Dihydroxyacetone phosphate; Glycerol 3-phosphate; Hydrogen Ion; LysoPA(15:0/0:0); NAD; NADH; PA(15:0/18:3(9Z,12Z,15Z)); Pentadecanoyl-CoA; Phosphate; TG(15:0/18:3(9Z,12Z,15Z)/18:1(11Z)); Water; α-Linolenoyl-CoA

References
PMID 3027100, PMID 3755721, PMID 3015943, PMID 1721057, PMID 16682971, PMID 16141072, PMID 9299423, PMID 14656967, PMID 15367102, PMID 11792863, PMID 11138012, PMID 9789033

Pathway: De Novo Triacylglycerol Biosynthesis TG(15:0/18:3(9Z,12Z,15Z)/18:1(11Z)) (SMP0132532, PW134200)